One subsystem of AGORA2 Escherichia coli MA6, a genome-scale metabolic model of Escherichia coli MA6, version 2.01: 3 reactions and 2 genes.

1. 3-Hydroxy-OPC4-CoA :NAD+ Oxidoreductase
   3-Hydroxy-OPC4-CoA + NAD+ <-> 3-Oxo-OPC4-CoA + H+ + NADH  (cytosol)
   Genes: BE28_RS01685 or BE28_RS09165

2. 3-Hydroxy-OPC6-CoA:NAD+ Oxidoreductase
   3-Hydroxy-OPC6-CoA + NAD+ <-> 3-Oxo-OPC6-CoA + H+ + NADH  (cytosol)
   Genes: BE28_RS09165 or BE28_RS01685

3. 3-Hydroxy-OPC8-CoA:NAD+ Oxidoreductase
   3-Hydroxy-OPC8-CoA + NAD+ <-> 3-Oxo-OPC8-CoA + H+ + NADH  (cytosol)
   Genes: BE28_RS09165 or BE28_RS01685

Genes: BE28_RS01685, BE28_RS09165

Subsystem: Fatty acid biosynthesis